One subsystem of output_orthofinder_from_HS (PaulineGHG/aucomana), a genome-scale metabolic model of an organism or community that the file does not name: 10 reactions and 8 genes.

1. ATP phosphoribosyltransferase
   1-(5-phospho-β-D-ribosyl)-ATP + diphosphate ⇌ ATP + 5-phospho-α-D-ribose 1-diphosphate  (cytosol)
   Genes: SF2081

2. histidinol-phosphate aminotransferase
   L-histidinol phosphate + 2-oxoglutarate ⇌ 3-(imidazol-4-yl)-2-oxopropyl phosphate + L-glutamate  (cytosol)
   Genes: SF2083

3. histidinol-phosphatase/imidazoleglycerol- phosphate dehydratase
   L-histidinol phosphate + H2O → histidinol + phosphate  (cytosol)
   Genes: SF2084

4. histidinol dehydrogenase
   histidinol + NAD+ ⇌ H+ + histidinal + NADH  (cytosol)
   Genes: SF2082

5. histidinol dehydrogenase
   histidinal + H2O + NAD+ → 2 H+ + L-histidine + NADH  (cytosol)
   Genes: SF2082

6. phosphoribosyl-AMP cyclohydrolase/phosphoribosyl-ATP pyrophosphatase
   1-(5-phospho-β-D-ribosyl)-ATP + H2O → 1-(5-phospho-β-D-ribosyl)-AMP + diphosphate + H+  (cytosol)
   Genes: SF2088

7. phosphoribosyl-AMP cyclohydrolase/phosphoribosyl-ATP pyrophosphatase
   1-(5-phospho-β-D-ribosyl)-AMP + H2O → 1-(5-phospho-β-D-ribosyl)-5-[(5-phosphoribosylamino)methylideneamino]imidazole-4-carboxamide  (cytosol)
   Genes: SF2088

8. phosphoribosylformimino-5-aminoimidazole carboxamide ribotide isomerase
   1-(5-phospho-β-D-ribosyl)-5-[(5-phosphoribosylamino)methylideneamino]imidazole-4-carboxamide → phosphoribulosylformimino-AICAR-phosphate  (cytosol)
   Genes: SF2086

9. imidazole glycerol phosphate synthase, glutamine amidotransferase
   phosphoribulosylformimino-AICAR-phosphate + L-glutamine → H+ + L-glutamate + D-erythro-1-(imidazol-4-yl)-glycerol 3-phosphate + 5-amino-1-(5-phospho-D-ribosyl)imidazole-4-carboxamide  (cytosol)
   Genes: (SF2087) or (SF2085)

10. histidinol-phosphatase/imidazoleglycerol- phosphate dehydratase
   D-erythro-1-(imidazol-4-yl)-glycerol 3-phosphate → H2O + 3-(imidazol-4-yl)-2-oxopropyl phosphate  (cytosol)
   Genes: SF2084

Genes: SF2081, SF2087, SF2085, SF2082, SF2083, SF2088, SF2084, SF2086

Subsystem: L-histidine biosynthesis